Pseudomonas_aeruginosa_H27930_SEED_model (liaochen1988/Source_code_for_Pseudomonas_Metabolomics_Paper): Limonene and pinene degradation
Organism: Pseudomonas aeruginosa
3 reactions and 2 genes.
The model file names no subsystems; reactions are grouped by the subsystem or pathway that their identifiers have in BiGG, VMH, KEGG or MetaCyc, so a group may be only a fragment of its pathway.

1. trans-2-Methyl-5-isopropylhexa-2,5-dienal dehydrogenase (rxn04271_c0), EC 1.2.1.-
   H2O + NAD + trans-2-Methyl-5-isopropylhexa-2,5-dienal <-> NADH + 2 H+ + trans-2-Methyl-5-isopropylhexa-2,5-dienoic acid  (cytosol_0)
   Genes: fig|287.6617.peg.1930

2. cis-2-Methyl-5-isopropylhexa-2,5-dienal dehydrogenase (rxn04270_c0), EC 1.2.1.-
   H2O + NAD + cis-2-Methyl-5-isopropylhexa-2,5-dienal <-> NADH + 2 H+ + cis-2-Methyl-5-isopropylhexa-2,5-dienoic acid  (cytosol_0)
   Genes: fig|287.6617.peg.1930

3. 3-Isopropylbut-3-enoyl-CoA thioesterase (rxn04278_c0), EC 3.1.2.-
   H2O + 3-Isopropylbut-3-enoyl-CoA <-> CoA + 2 H+ + 3-Isopropylbut-3-enoic acid  (cytosol_0)
   Genes: fig|287.6617.peg.1420

Genes: fig|287.6617.peg.1930, fig|287.6617.peg.1420